698737.3 (emmamglass/PATHGENN): Aminobenzoate degradation
Organism: Staphylococcus lugdunensis HKU09-01
4 reactions and 6 genes.
The model file names no subsystems; reactions are grouped by the subsystem or pathway that their identifiers have in BiGG, VMH, KEGG or MetaCyc, so a group may be only a fragment of its pathway.
The model names genes by KEGG entries, such as pstg:E8M01_18255. These are probably homologs, not this organism's own genes.

reaction | equation | compartment | EC | gene rule | PMID
rxn03969_c: vanillin:NAD oxidoreductase | Vanillin + H2O + NAD <=> Vanillate + NADH + 2 H+ | cytosol | 1.2.1.67 | pstg:E8M01_18255 or phr:C6569_00880 | -
rxn03869_c: Acylamide aminohydrolase | Benzamide + H2O => NH3 + Benzoate | cytosol | 3.5.1.4 | vei:Veis_0353 or lagg:B0E33_10030 | -
rxn27618_c: 4-Nitrophenylphosphatase | 4-Nitrophenyl phosphate + H2O <=> PNP + Phosphate | cytosol | 3.1.3.1, 3.1.3.2, 3.1.3.41 | slg:SLGD_01944 | -
rxn01034_c: Benzoyl phosphate phosphohydrolase | Benzoyl phosphate + H2O => Phosphate + H+ + Benzoate | cytosol | 3.6.1.7 | slg:SLGD_01498 | -